One subsystem of Published model AraGEM, a genome-scale metabolic model of Arabidopsis thaliana: 11 reactions and 33 genes.
The model file names no subsystems; reactions are grouped by the subsystem or pathway that their identifiers have in BiGG, VMH, KEGG or MetaCyc, so a group may be only a fragment of its pathway.

- ATP_c + Glycerol → ADP_c + sn-Glycerol 3-phosphate in the cytosol. glycerol kinase, putative, encoded by NHO1.
- Acyl-CoA + sn-Glycerol 3-phosphate → 1-Acyl-sn-glycerol 3-phosphate + CoA_c in the cytosol. glycerol-3-phosphate acyltransferase, chloroplast (ATS1), no gene assigned.
- 1-Acyl-sn-glycerol 3-phosphate + Acyl-CoA → CoA_c + Phosphatidate in the cytosol. phospholipid/glycerol acyltransferase family protein, encoded by ATS2.
- H2O_c + Phosphatidate ⇌ 1,2-Diacyl-sn-glycerol + Orthophosphate_c in the cytosol. phosphatidate phosphatase, no gene assigned.
- 1,2-Diacyl-sn-glycerol + ATP_c → ADP_c + Phosphatidate in the cytosol. diacylglycerol kinase (ATDGK1), encoded by DGK1 or DGK2.
- 1,2-Diacyl-sn-glycerol + UDP-D-galactose → 1,2-Diacyl-3-beta-D-galactosyl-sn-glycerol + UDP in the cytosol. 1,2-diacylglycerol 3-beta-galactosyltransferase, putative / monogalactosyldiacylglycerol synthase, putative / MGDG synthase, putative, encoded by MGDC or MGD1 or MGD2.
- Glycerol + NAD+ ⇌ D-Glyceraldehyde + H+_c + NADH in the cytosol. alcohol dehydrogenase, putative, no gene assigned.
- D-Glyceraldehyde + H2O_c + NAD+ → D-Glycerate_c + H+_c + NADH in the cytosol. aldehyde dehydrogenase, mitochondrial (ALDH3), encoded by ALDH2B7 or ALDH7B4 or ALDH2B4 or ALDH3I1. Closed in the default model.
- 3-D-Glucosyl-1,2-diacylglycerol + UDP-glucose → Diglucosyl-diacylglycerol + UDP in the cytosol. xyloglucan fucosyltransferase, putative (FUT7), encoded by CALS1 or AT1G11880 or AT1G14070 or FUT6 or EBS3 or EBS1 or FUT13 or AT1G78800 or FUT2 or CALS5 or FUT10 or FUT5 or LEW3 or AT2G44660 or GAUT9 or QUA1 or SQD2 or ALG10 or AT5G14850 or PNT1 or AT5G38460.
- Digalactosyl-diacylglycerol + H2O_c → 1,2-Diacyl-3-beta-D-galactosyl-sn-glycerol + Galactose in the cytosol. alpha-galactosidase, putative / melibiase, putative / alpha-D-galactoside galactohydrolase, putative, encoded by AT3G56310.
- Diacylglycerol + UDP-6-sulfoquinovose → Sulfoquinovosyldiacylglycerol + UDP in the cytosol. UDP-sulfoquinovose:DAG sulfoquinovosyltransferase (sulfolipid synthase) (SQD2), encoded by CALS1 or AT1G11880 or AT1G14070 or FUT6 or EBS3 or EBS1 or FUT13 or AT1G78800 or FUT2 or CALS5 or FUT10 or FUT5 or LEW3 or AT2G44660 or GAUT9 or QUA1 or SQD2 or ALG10 or AT5G14850 or PNT1 or AT5G38460.

Subsystem: Glycerolipid metabolism